One subsystem of KBase model GCF_001676765.1, a genome-scale metabolic model of Mesorhizobium loti NZP2037: 7 reactions and 14 genes.
The model file names no subsystems; reactions are grouped by the subsystem or pathway that their identifiers have in BiGG, VMH, KEGG or MetaCyc, so a group may be only a fragment of its pathway.

- H2O + H+ + 2-Phenylacetamide <-> NH3 + PACT in the cytosol. 2-phenylacetamide amidohydrolase (EC 3.5.1.4), encoded by A9174_RS08240. KEGG R02540.
- O2 + L-Phenylalanine + Tetrahydrobiopterin -> H2O + L-Tyrosine + Dihydrobiopterin in the cytosol. L-Phenylalanine,tetrahydrobiopterin:oxygen oxidoreductase (4-hydroxylating) (EC 1.14.16.1), encoded by A9174_RS03115. KEGG R01795.
- L-Phenylalanine + H+ -> CO2 + Phenethylamine in the cytosol. L-phenylalanine carboxy-lyase (phenylethylamine-forming) (EC 4.1.1.28, 4.1.1.53), encoded by A9174_RS03650 and A9174_RS22110. KEGG R00699.
- NAD + 4 H+ + (3S)-3-Hydroxyadipyl-CoA <-> NADH + 3-Oxoadipyl-CoA in the cytosol. (S)-3-hydroxyacyl-CoA:NAD+ oxidoreductase (EC 1.1.1.157, 1.1.1.35), encoded by A9174_RS02200 and A9174_RS05425 and A9174_RS33450 and A9174_RS18660. KEGG R06941.
- Pyruvate + Acetaldehyde <-> 4-Hydroxy-2-oxovalerate in the cytosol. 4-hydroxy-2-oxopentanoate pyruvate-lyase (acetaldehyde-forming) (EC 4.1.3.39), encoded by A9174_RS00540. KEGG R00750.
- 2-Oxoglutarate + L-Phenylalanine <-> L-Glutamate + Phenylpyruvate in the cytosol. L-Phenylalanine:2-oxoglutarate aminotransferase (EC 2.6.1.1, 2.6.1.5, 2.6.1.57), encoded by A9174_RS07885 and A9174_RS30140 and A9174_RS33030 and A9174_RS27480. KEGG R00694.
- O2 + Phenylpyruvate -> CO2 + 2-Hydroxyphenylacetate in the cytosol. Phenylpyruvate:oxygen oxidoreductase (hydroxylating,decarboxylating) (EC 1.13.11.27), encoded by A9174_RS25830. KEGG R01372.

Subsystem: Phenylalanine metabolism